One subsystem of AGORA2 Blautia nov ERR1022435, a genome-scale metabolic model of Blautia nov ERR1022435, version 2.01: 5 reactions and 11 genes.

1. glutamate racemase, EC 5.1.1.3
   D-Glutamate <-> L-glutamate  (cytosol)
   Genes: ERR1022435.contigs.RAST.CDS.3374
   MetaNetX MNXR31606

2. Glutamine Synthetase, EC 6.3.1.2
   ATP + L-glutamate + Ammonium -> ADP + L-glutamine + proton + hydrogenphosphate  (cytosol)
   Genes: (ERR1022435.contigs.RAST.CDS.1929 or ERR1022435.contigs.RAST.CDS.1646) or ERR1022435.contigs.RAST.CDS.1651
   Rhea 16172; KEGG R00253; MetaNetX MNXR100024

3. glutaminase, EC 1.4.1.13, 1.4.7.1, 3.5.1.2, 3.5.1.38, 4.3.3.6, 6.3.4.2, 6.3.5.2, 6.3.5.4, 6.3.5.5
   L-glutamine + Water -> L-glutamate + Ammonium  (cytosol)
   Genes: ERR1022435.contigs.RAST.CDS.1298
   Rhea 15892; KEGG R00256; MetaNetX MNXR100030

4. glutamate dehydrogenase (NADP), EC 1.4.1.4
   L-glutamate + Water + Nicotinamide adenine dinucleotide phosphate <-> 2-Oxoglutarate + proton + Nicotinamide adenine dinucleotide phosphate - reduced + Ammonium  (cytosol)
   Genes: ERR1022435.contigs.RAST.CDS.3529
   MetaNetX MNXR82980

5. L-Glutamate:NADP+ oxidoreductase (transaminating), EC 1.4.1.13
   2 L-glutamate + Nicotinamide adenine dinucleotide phosphate <-> 2-Oxoglutarate + L-glutamine + proton + Nicotinamide adenine dinucleotide phosphate - reduced  (cytosol)
   Genes: (ERR1022435.contigs.RAST.CDS.1650 or ERR1022435.contigs.RAST.CDS.2012) and (ERR1022435.contigs.RAST.CDS.1522 or ERR1022435.contigs.RAST.CDS.2912 or ERR1022435.contigs.RAST.CDS.1649)
   MetaNetX MNXR31609

Subsystem: Glutamate metabolism